SRR9205791.asm1 (Gibbons-Lab/2021_microbiome_course_data): Aromatic Compound degradation
Organism: an organism or community that the file does not name
7 reactions and 4 genes.
The model file names no subsystems; reactions are grouped by the subsystem or pathway that their identifiers have in BiGG, VMH, KEGG or MetaCyc, so a group may be only a fragment of its pathway.

reaction | equation | compartment | EC | gene rule | PMID
Benzoate CoA ligase | ATP + Benzoate + CoA + 4 H+ -> AMP + Benzoyl-CoA + Diphosphate | cytosol | 6.2.1.25 | k141_115_41 | -
Benzoylsuccinyl-CoA thiolase | CoA + 4 H+ + O-Succinylbenzoyl-CoA <-> Benzoyl-CoA + Succinyl-CoA | cytosol | - | - | -
Succinyl:benzoate CoA transferase | Benzoate + 4 H+ + Succinyl-CoA <-> Benzoyl-CoA + Succinate | cytosol | - | k141_68_32 | -
Succinyl:4-hydroxybenzoate CoA transferase | 4-Hydroxybenzoate + Succinyl-CoA <-> 4 hydroxybenoyl CoA + Succinate | cytosol | - | k141_68_32 | -
4-hydroxybenzoate--coenzyme A ligase | 4-Hydroxybenzoate + ATP + CoA -> 4 hydroxybenoyl CoA + AMP + Diphosphate | cytosol | 6.2.1.27 | k141_115_41 | -
Benzylsuccinate synthase | Fumarate + Toluene <-> Benzylsuccinate | cytosol | 4.1.99.11 | k141_75_18 | -
2-[hydroxy(phenyl)methyl]-succinyl-CoA dehydrogenase | (Hydroxymethylphenyl)succinyl-CoA + NAD+ <-> H+ + NADH + O-Succinylbenzoyl-CoA | cytosol | - | k141_63_36 | -